EMBL GEMs Glutamicibacter arilaitensis KLBMP 5180: Transport, Outer Membrane
Organism: Glutamicibacter arilaitensis KLBMP 5180
8 reactions and 1 gene.
The model file names no subsystems; reactions are grouped by the subsystem or pathway that their identifiers have in BiGG, VMH, KEGG or MetaCyc, so a group may be only a fragment of its pathway.

- 4-Hydroxybenzaldehyde [extracellular space] ⇌ 4-Hydroxybenzaldehyde [periplasm]. 4-hydroxybenzaldehyde transport via diffusion (extracellular to periplasm), no gene assigned.
- Arsenate [extracellular space] ⇌ Arsenate [periplasm]. Arsenate transporter (extracellular to periplasm), no gene assigned.
- Benzaldehyde [periplasm] ⇌ Benzaldehyde [extracellular space]. Benzaldehyde transport via diffusion (Extra-organism to periplasm), no gene assigned.
- Benzoate [extracellular space] ⇌ Benzoate [periplasm]. Benzoate transport via diffusion (extracellular to periplasm), no gene assigned.
- 4-Hydroxyphenylacetate [extracellular space] ⇌ 4-Hydroxyphenylacetate [periplasm]. 4-hydroxyphenylacetate transport via diffusion (extracellular to periplasm), encoded by WP_060703113.1.
- Protoheme [periplasm] → Protoheme [extracellular space]. Protoheme transport irreversible out via diffusion (periplasm to extracellular), no gene assigned.
- H+ [periplasm] + Salmochelin-S4-Fe-III [extracellular space] → H+ [cytosol] + Salmochelin-S4-Fe-III [periplasm]. Salmochelin S4 Fe III transport via ton system extracellular, no gene assigned.
- Uridine [extracellular space] ⇌ Uridine [periplasm]. Uridine transport via diffusion (extracellular to periplasm), no gene assigned.